Cardiolipin Biosynthesis CL(14:1(9Z)/18:0/18:1(11Z)/20:1(11Z)) (PW011281)

Organism: Saccharomyces cerevisiae S288C
Source: YMDB

Reactions of these enzymes among the pathway's metabolites
1. PA(14:1(9Z)/18:0) + Hydrogen Ion + Cytidine triphosphate => Pyrophosphate + CDP-DG(14:1(9Z)/18:0); enzyme: Phosphatidate cytidylyltransferase (CDS1), Phosphatidate cytidylyltransferase, mitochondrial (TAM41)
2. CDP-DG(14:1(9Z)/18:0) + Glycerol 3-phosphate => PGP(14:1(9Z)/18:0) + Hydrogen Ion + Cytidine monophosphate; enzyme: CDP-diacylglycerol--glycerol-3-phosphate 3-phosphatidyltransferase (PGS1)
3. PGP(14:1(9Z)/18:0) + Water => Phosphate + PG(14:1(9Z)/18:0); enzyme: Phosphatidylglycerophosphatase GEP4, mitochondrial (GEP4)
4. PG(14:1(9Z)/18:0) + CDP-DG(18:1(11Z)/20:1(11Z)) => Cytidine monophosphate + Hydrogen Ion + CL(14:1(9Z)/18:0/18:1(11Z)/20:1(11Z)); enzyme: Cardiolipin synthase (CRD1)
5. CL(14:1(9Z)/18:0/18:1(11Z)/20:1(11Z)) => 1-MLCL(0:0/16:0/16:0/16:0); enzyme: Cld1p (N1P9W4)
6. 2-MLCL(16:0/16:0/16:0/0:0) => CL(14:1(9Z)/18:0/18:1(11Z)/20:1(11Z)); enzyme: Taz1p (N1NWI7)

Proteins
Probable 1-acyl-sn-glycerol-3-phosphate acyltransferase (SLC1, YDL052C, P33333); Glycerol-3-phosphate O-acyltransferase 1 (GPT1, YBL011W, P32784); Glycerol-3-phosphate O-acyltransferase 2 (GPT2, YKR067W, P36148); Lysophospholipid acyltransferase (ALE1, YOR175C, Q08548); CDP-diacylglycerol--glycerol-3-phosphate 3-phosphatidyltransferase (PGS1, YCL004W, P25578); Phosphatidate cytidylyltransferase (CDS1, YBR029C, P38221); Cardiolipin synthase (CRD1, YDL142C, Q07560); Lipase 5 (TGL5, YOR081C, Q12043); Lipase 4 (TGL4, YKR089C, P36165); Phosphatidylglycerophosphatase GEP4, mitochondrial (GEP4, YHR100C, P38812); Taz1p (N1NWI7); Cld1p (N1P9W4); Mitochondrial distribution and morphology protein 35 (MDM35, YKL053C-A, O60200); Mitochondrial distribution and morphology protein 10 (MDM10, YAL010C, P18409); Maintenance of mitochondrial morphology protein 1 (MMM1, YLL006W, P41800); Mitochondrial distribution and morphology protein 34 (MDM34, YGL219C, P53083); Phosphatidate cytidylyltransferase, mitochondrial (TAM41, YGR046W, P53230); Protein UPS1, mitochondrial (UPS1, YLR193C, Q05776); Lysophosphatidic acid:oleoyl-CoA acyltransferase 1 (LOA1, YPR139C, Q06508); Mitochondrial distribution and morphology protein 12 (MDM12, YOL009C, Q92328)

Metabolites
Coenzyme A; Glycerol 3-phosphate; Pyrophosphate; LPA(16:0/0:0); Cytidine triphosphate; Palmityl-CoA; Dihydroxyacetone phosphate; Cytidine monophosphate; NADPH; NADP; hexadec-2-enoyl-CoA; palmitoyl-CoA; hydron; water; phosphate; PA(16:0/16:1(9Z)); CL(14:1(9Z)/18:0/18:1(11Z)/20:1(11Z)); 1-MLCL(0:0/16:0/16:0/16:0); 2-MLCL(16:0/16:0/16:0/0:0); CDP-DG(14:1(9Z)/18:0); CDP-DG(18:1(11Z)/20:1(11Z)); PA(14:1(9Z)/18:0); PGP(14:1(9Z)/18:0); PG(14:1(9Z)/18:0); Glycerone phosphate